Glycolysis/gluconeogenesis in Helicobacter pylori Hp P 15b
Subsystem of AGORA2 Helicobacter pylori Hp P 15b, a genome-scale metabolic model of Helicobacter pylori Hp P 15b, version 2.01. It holds 20 reactions and 18 genes.
Reactions are grouped by the subsystem they have in other AGORA2 strains.

- Ethanol + NAD+ <=> Acetaldehyde + H+ + NADH in the cytoplasm. alcohol dehydrogenase (ethanol) (EC 1.1.1.1, 1.1.1.71), encoded by AYS16_RS02145 or AYS16_RS02145. Rhea 25293; KEGG R00754; MetaNetX MNXR95725.
- D-Glycerate 2-phosphate <=> H2O + Phosphoenolpyruvate in the cytoplasm. Enolase (EC 4.2.1.11), encoded by 992108.3.380_3.peg. Rhea 10167; KEGG R00658; MetaNetX MNXR97932.
- D-Fructose 1,6-bisphosphate <=> Dihydroxyacetone phosphate + Glyceraldehyde 3-phosphate in the cytoplasm. Fructose-Bisphosphate Aldolase (EC 4.1.2.13), encoded by 992108.3.403_5.peg. Rhea 14732; KEGG R01068; MetaNetX MNXR99459.
- Dihydroxyacetone phosphate <=> Glyceraldehyde 3-phosphate in the cytoplasm. Triose-Phosphate Isomerase (EC 5.3.1.1), encoded by 992108.3.422_45.peg. KEGG R01015; MetaNetX MNXR104918.
- Glyceraldehyde 3-phosphate + NAD+ + phosphate <=> 3-Phospho-D-glyceroyl phosphate + H+ + NADH in the cytoplasm. Glyceraldehyde-3-Phosphate Dehydrogenase (EC 1.2.1.12, 1.2.1.59), encoded by 992108.3.1489_11.peg or 992108.3.575_11.peg. Rhea 10303; KEGG R01061; MetaNetX MNXR100040.
- 3-Phospho-D-glyceroyl phosphate <=> 2,3-bisphosphonato-D-glycerate(5-) + H+ in the cytoplasm. Diphosphoglyceromutase (EC 5.4.2.4), encoded by AYS16_RS03145. MetaNetX MNXR97765.
- 3-Phospho-D-glycerate + ATP <=> 3-Phospho-D-glyceroyl phosphate + ADP in the cytoplasm. Phosphoglycerate Kinase (EC 2.7.2.3), encoded by 992108.3.576_30.peg. Rhea 14804; KEGG R01512; MetaNetX MNXR102538.
- D-Fructose 1,6-bisphosphate + H2O => D-Fructose 6-phosphate + phosphate in the cytoplasm. Fructose-Bisphosphatase (EC 3.1.3.11), encoded by 992108.3.156_8.peg. MetaNetX MNXR99465.
- beta-D-glucose 6-phosphate <=> D-Fructose 6-phosphate in the cytoplasm. beta-D-Glucose 6-phosphate ketol-isomerase (EC 5.3.1.9), encoded by WP_000957584.1 or AYS16_RS03730. MetaNetX MNXR82946.
- D-Glucose 6-phosphate <=> D-Fructose 6-phosphate in the cytoplasm. Glucose-6-Phosphate Isomerase (EC 5.3.1.9), encoded by 992108.3.762_27.peg. MetaNetX MNXR102535.
- ATP + D-glucose => ADP + D-Glucose 6-phosphate + H+ in the cytoplasm. Hexokinase (D-Glucose:ATP) (EC 2.7.1.1, 2.7.1.2), encoded by WP_001126890.1 or AYS16_RS02150. Rhea 17828; KEGG R00299; MetaNetX MNXR100612.
- D-Glucose 6-phosphate <=> beta-D-glucose 6-phosphate in the cytoplasm. alpha-D-Glucose 6-phosphate ketol-isomerase (EC 5.3.1.9), encoded by WP_000957584.1 or AYS16_RS03730. MetaNetX MNXR69084.
- D-Glucose 1-phosphate <=> D-Glucose 6-phosphate in the cytoplasm. Phosphoglucomutase (EC 5.4.2.2, 5.4.2.5, 5.4.2.8), encoded by AYS16_RS03145. KEGG R08639; MetaNetX MNXR102548.
- ATP + beta D-glucose => ADP + beta-D-glucose 6-phosphate + H+ in the cytoplasm. ATPD-glucose 6-phosphotransferase (EC 2.7.1.1), encoded by AYS16_RS02150 or WP_001126890.1. MetaNetX MNXR5673.
- ATP + D-Tagatose 6-phosphate => ADP + H+ + D-Tagatose 1,6-biphosphate in the cytoplasm. Phosphofructokinase (EC 2.7.1.11), encoded by WP_000150081.1. MetaNetX MNXR4173.
- D-Glycerate 2-phosphate <=> 3-Phospho-D-glycerate in the cytoplasm. Phosphoglycerate Mutase (EC 5.4.2.1, 5.4.2.11, 5.4.2.12), encoded by 992108.3.1546_34.peg. Rhea 15904; KEGG R01518; MetaNetX MNXR102547.
- ATP + H2O + Pyruvate => AMP + 2 H+ + Phosphoenolpyruvate + phosphate in the cytoplasm. phosphoenolpyruvate synthase (EC 2.7.9.2), encoded by WP_001269083.1 or AYS16_RS01665. MetaNetX MNXR4414.
- H+ + lipoamide + Pyruvate => S-Acetyldihydrolipoamide + CO2 in the cytoplasm. pyruvate dehydrogenase (lipoamide) (EC 1.2.4.1), no gene assigned.
- S-Acetyldihydrolipoamide + CoA <=> Acetyl-CoA + dihydrolipoamide in the cytoplasm. pyruvate dehydrogenase (dihydrolipoamide) reversible (EC 2.3.1.12), no gene assigned. MetaNetX MNXR55828.
- dihydrolipoamide + NAD+ => H+ + lipoamide + NADH in the cytoplasm. pyruvate dehydrogenase (dihydrolipoamide dehydrogenase) (EC 1.8.1.4), no gene assigned. MetaNetX MNXR55548.

Genes: AYS16_RS02145, AYS16_RS03145, 992108.3.380_3.peg, 992108.3.403_5.peg, 992108.3.156_8.peg, WP_000957584.1, AYS16_RS03730, 992108.3.1489_11.peg, 992108.3.575_11.peg, WP_001126890.1, AYS16_RS02150, WP_000150081.1, 992108.3.762_27.peg, 992108.3.576_30.peg, 992108.3.1546_34.peg, WP_001269083.1, AYS16_RS01665, 992108.3.422_45.peg